One subsystem of AGORA2 Escherichia coli KTE210, a genome-scale metabolic model of Escherichia coli KTE210, version 2.01: 3 reactions and 5 genes.

1. Diphosphomevalonate Decarboxylase, Cytosol
   (R)-5-Diphosphomevalonate + ATP => ADP + CO2 + Isopentenyl diphosphate + phosphate  (cytosol)
   Genes: WP_000137657.1
   MetaNetX MNXR68753

2. Isopentenyl-Diphosphate D-Isomerase, EC 5.3.3.2
   Isopentenyl diphosphate <=> Dimethylallyl diphosphate  (cytosol)
   Genes: WP_001192814.1 or A15U_RS05900
   Rhea 23287; KEGG R01123; MetaNetX MNXR100796

3. (2E,6E)-farnesyl-diphosphate diphosphate-lyase(alpha-farnesene-forming)
   Farnesyl diphosphate <=> alpha-Farnesene + Diphosphate  (cytosol)
   Genes: A15U_RS08460 or WP_000918470.1

Subsystem: Squalene and cholesterol synthesis